One subsystem of Skeletal Muscle ['T1(81446)'] (ACabbia/tissueModels-distance), a genome-scale metabolic model of an organism or community that the file does not name: 30 reactions and 23 genes (part 2 of 2).
The model file names no subsystems; reactions are grouped by the subsystem or pathway that their identifiers have in BiGG, VMH, KEGG or MetaCyc, so a group may be only a fragment of its pathway.

(continued) HGNC:863 and HGNC:864) or (HGNC:13527 and HGNC:16832 and HGNC:18264 and HGNC:18266 and HGNC:18303 and HGNC:18481 and HGNC:851 and HGNC:854 and HGNC:855 and HGNC:857 and HGNC:861 and HGNC:862 and HGNC:863) or (HGNC:13527 and HGNC:16832 and HGNC:18264 and HGNC:18266 and HGNC:18303 and HGNC:18481 and HGNC:851 and HGNC:854 and HGNC:855 and HGNC:857 and HGNC:861 and HGNC:863 and HGNC:864) or (HGNC:13527 and HGNC:16832 and HGNC:18264 and HGNC:18266 and HGNC:18303 and HGNC:851 and HGNC:853 and HGNC:855 and HGNC:857 and HGNC:861 and HGNC:862 and HGNC:863 and HGNC:865) or (HGNC:13527 and HGNC:16832 and HGNC:18264 and HGNC:18266 and HGNC:18303 and HGNC:851 and HGNC:853 and HGNC:855 and HGNC:857 and HGNC:861 and HGNC:862 and HGNC:863 and HGNC:866) or (HGNC:13527 and HGNC:16832 and HGNC:18264 and HGNC:18266 and HGNC:18303 and HGNC:851 and HGNC:853 and HGNC:855 and HGNC:857 and HGNC:861 and HGNC:863 and HGNC:864 and HGNC:865) or (HGNC:13527 and HGNC:16832 and HGNC:18264 and HGNC:18266 and HGNC:18303 and HGNC:851 and HGNC:853 and HGNC:855 and HGNC:857 and HGNC:861 and HGNC:863 and HGNC:864 and HGNC:866) or (HGNC:13527 and HGNC:16832 and HGNC:18264 and HGNC:18266 and HGNC:18303 and HGNC:851 and HGNC:854 and HGNC:855 and HGNC:857 and HGNC:861 and HGNC:862 and HGNC:863 and HGNC:865) or (HGNC:13527 and HGNC:16832 and HGNC:18264 and HGNC:18266 and HGNC:18303 and HGNC:851 and HGNC:854 and HGNC:855 and HGNC:857 and HGNC:861 and HGNC:862 and HGNC:863 and HGNC:866) or (HGNC:13527 and HGNC:16832 and HGNC:18264 and HGNC:18266 and HGNC:18303 and HGNC:851 and HGNC:854 and HGNC:855 and HGNC:857 and HGNC:861 and HGNC:863 and HGNC:864 and HGNC:865) or (HGNC:13527 and HGNC:16832 and HGNC:18264 and HGNC:18266 and HGNC:18303 and HGNC:851 and HGNC:854 and HGNC:855 and HGNC:857 and HGNC:861 and HGNC:863 and HGNC:864 and HGNC:866) or (HGNC:13527 and HGNC:16832 and HGNC:18265 and HGNC:18266 and HGNC:18303 and HGNC:18481 and HGNC:851 and HGNC:853 and HGNC:855 and HGNC:856 and HGNC:857 and HGNC:861 and HGNC:863) or (HGNC:13527 and HGNC:16832 and HGNC:18265 and HGNC:18266 and HGNC:18303 and HGNC:18481 and HGNC:851 and HGNC:854 and HGNC:855 and HGNC:856 and HGNC:857 and HGNC:861 and HGNC:863) or (HGNC:13527 and HGNC:16832 and HGNC:18265 and HGNC:18266 and HGNC:18303 and HGNC:851 and HGNC:853 and HGNC:855 and HGNC:856 and HGNC:857 and HGNC:861 and HGNC:863 and HGNC:865) or (HGNC:13527 and HGNC:16832 and HGNC:18265 and HGNC:18266 and HGNC:18303 and HGNC:851 and HGNC:853 and HGNC:855 and HGNC:856 and HGNC:857 and HGNC:861 and HGNC:863 and HGNC:866) or (HGNC:13527 and HGNC:16832 and HGNC:18265 and HGNC:18266 and HGNC:18303 and HGNC:851 and HGNC:854 and HGNC:855 and HGNC:856 and HGNC:857 and HGNC:861 and HGNC:863 and HGNC:865) or (HGNC:13527 and HGNC:16832 and HGNC:18265 and HGNC:18266 and HGNC:18303 and HGNC:851 and HGNC:854 and HGNC:855 and HGNC:856 and HGNC:857 and HGNC:861 and HGNC:863 and HGNC:866) or (HGNC:13527 and HGNC:16832 and HGNC:18266 and HGNC:18303 and HGNC:18481 and HGNC:851 and HGNC:853 and HGNC:855 and HGNC:856 and HGNC:857 and HGNC:861 and HGNC:862 and HGNC:863) or (HGNC:13527 and HGNC:16832 and HGNC:18266 and HGNC:18303 and HGNC:18481 and HGNC:851 and HGNC:853 and HGNC:855 and HGNC:856 and HGNC:857 and HGNC:861 and HGNC:863 and HGNC:864) or (HGNC:13527 and HGNC:16832 and HGNC:18266 and HGNC:18303 and HGNC:18481 and HGNC:851 and HGNC:854 and HGNC:855 and HGNC:856 and HGNC:857 and HGNC:861 and HGNC:862 and HGNC:863) or (HGNC:13527 and HGNC:16832 and HGNC:18266 and HGNC:18303 and HGNC:18481 and HGNC:851 and HGNC:854 and HGNC:855 and HGNC:856 and HGNC:857 and HGNC:861 and HGNC:863 and HGNC:864) or (HGNC:13527 and HGNC:16832 and HGNC:18266 and HGNC:18303 and HGNC:851 and HGNC:853 and HGNC:855 and HGNC:856 and HGNC:857 and HGNC:861 and HGNC:862 and HGNC:863 and HGNC:865) or (HGNC:13527 and HGNC:16832 and HGNC:18266 and HGNC:18303 and HGNC:851 and HGNC:853 and HGNC:855 and HGNC:856 and HGNC:857 and HGNC:861 and HGNC:862 and HGNC:863 and HGNC:866) or (HGNC:13527 and HGNC:16832 and HGNC:18266 and HGNC:18303 and HGNC:851 and HGNC:853 and HGNC:855 and HGNC:856 and HGNC:857 and HGNC:861 and HGNC:863 and HGNC:864 and HGNC:865) or (HGNC:13527 and HGNC:16832 and HGNC:18266 and HGNC:18303 and HGNC:851 and HGNC:853 and HGNC:855 and HGNC:856 and HGNC:857 and HGNC:861 and HGNC:863 and HGNC:864 and HGNC:866) or (HGNC:13527 and HGNC:16832 and HGNC:18266 and HGNC:18303 and HGNC:851 and HGNC:854 and HGNC:855 and HGNC:856 and HGNC:857 and HGNC:861 and HGNC:862 and HGNC:863 and HGNC:865) or (HGNC:13527 and HGNC:16832 and HGNC:18266 and HGNC:18303 and HGNC:851 and HGNC:854 and HGNC:855 and HGNC:856 and HGNC:857 and HGNC:861 and HGNC:862 and HGNC:863 and HGNC:866) or (HGNC:13527 and HGNC:16832 and HGNC:18266 and HGNC:18303 and HGNC:851 and HGNC:854 and HGNC:855 and HGNC:856 and HGNC:857 and HGNC:861 and HGNC:863 and HGNC:864 and HGNC:865) or (HGNC:13527 and HGNC:16832 and HGNC:18266 and HGNC:18303 and HGNC:851 and HGNC:854 and HGNC:855 and HGNC:856 and HGNC:857 and HGNC:861 and HGNC:863 and HGNC:864 and HGNC:866)

4. CoA transport in lysosome via diffusion
   coenzyme A(4-) [cytoplasm] <=> coenzyme A(4-) [lysosome]

5. digalside hs intracellular transport
   Digalactosylceramide [cytoplasm] <=> Digalactosylceramide [lysosome]

6. dephospho-CoA transport from lysosome via diffusion
   3'-dephospho-CoA(2-) [lysosome] <=> 3'-dephospho-CoA(2-) [cytoplasm]

7. L-fucose efflux from lysosome
   L-fucose [lysosome] => L-fucose [cytoplasm]

8. galgluside hs intracellular transport
   beta-D-galactosyl-(1->4)-beta-D-glucosyl-(1<->1)-N-acylsphingosine [cytoplasm] <=> beta-D-galactosyl-(1->4)-beta-D-glucosyl-(1<->1)-N-acylsphingosine [lysosome]

9. galactocerebroside intracellular transport
   N-acyl-beta-D-galactosylsphingosine [cytoplasm] <=> N-acyl-beta-D-galactosylsphingosine [lysosome]

10. galactose efflux from lysosome
   D-galactose [lysosome] => D-galactose [cytoplasm]

11. glucose efflux from lysosome
   D-glucopyranose [lysosome] => D-glucopyranose [cytoplasm]

12. glucuronate transport into lysososme
   D-glucuronate [cytoplasm] + H+ [cytoplasm] <=> D-glucuronate [lysosome] + H+ [lysosome]
   Genes: HGNC:10933

13. H2O transport, lysosomal
   H2O [cytoplasm] <=> H2O [lysosome]

14. hyaluronan transport, extracellular to lysosome, EC 3.2.1.35
   hyaluronic acid [extracellular space] => hyaluronic acid [lysosome]

15. keratan sulfate II (core 2) transport, extracellular to lysosome
   keratan sulfate II (core 2-linked) [extracellular space] => keratan sulfate II (core 2-linked) [lysosome]

16. keratan sulfate II (core 4) transport, extracellular to lysosome
   keratan sulfate II (core 4-linked) [extracellular space] => keratan sulfate II (core 4-linked) [lysosome]

17. keratan sulfate I transport, extracellular to lysosome
   keratan sulfate I [extracellular space] => keratan sulfate I [lysosome]

18. mannose efflux from lysosome
   D-mannose [lysosome] => D-mannose [cytoplasm]

19. n2m2nmasn transport, extracellular to lysosome
   N-Acetyl-beta-D-glucosaminyl-1,2-alpha-D-mannosyl-1,3-(N-acetyl-beta-D-glucosaminyl-1,2-alpha-D-mannosyl-1,6)-(N-acetyl-beta-D-glucosaminyl-1,4)-beta-D-mannosyl-1,4-N-acetyl-beta-D-glucosaminyl-R [extracellular space] => N-Acetyl-beta-D-glucosaminyl-1,2-alpha-D-mannosyl-1,3-(N-acetyl-beta-D-glucosaminyl-1,2-alpha-D-mannosyl-1,6)-(N-acetyl-beta-D-glucosaminyl-1,4)-beta-D-mannosyl-1,4-N-acetyl-beta-D-glucosaminyl-R [lysosome]

20. fatty acid intracellular transport
   fatty acid anion [cytoplasm] <=> fatty acid anion [lysosome]

21. s2l2fn2m2masn transport, extracellular to lysosome
   PA6 [extracellular space] => PA6 [lysosome]

22. Sulfate transport (lysosome)
   sulfate [lysosome] <=> sulfate [cytoplasm]

23. sphingosine intracellular transport
   sphingosine(1+) [cytoplasm] <=> sphingosine(1+) [lysosome]

24. udpacgal intracellular transport
   UDP-N-acetyl-D-galactosamine(2-) [cytoplasm] <=> UDP-N-acetyl-D-galactosamine(2-) [lysosome]

25. udp intracellular transport
   UDP(3-) [cytoplasm] <=> UDP(3-) [lysosome]

26. Vesicular transport
   linoleate [lysosome] => linoleate [endoplasmic reticulum]

27. Vesicular transport
   linoleate [lysosome] <=> linoleate [cytoplasm]

28. Facilitated diffusion
   phosphate [lysosome] => phosphate [cytoplasm]

29. Vesicular transport
   gamma-linolenate [cytoplasm] => gamma-linolenate [lysosome]

30. Vesicular transport
   gamma-linolenate [lysosome] => gamma-linolenate [endoplasmic reticulum]

Subsystem: Transport, Lysosomal